Fatty acid biosynthesis in Lentilactobacillus parabuchneri
Subsystem of Lactobacillus parabuchneri strain FAM21835 (Tjmoutinho/Lactobacillus), a genome-scale metabolic model of Lentilactobacillus parabuchneri. It holds 18 reactions and 4 genes.
The model file names no subsystems; reactions are grouped by the subsystem or pathway that their identifiers have in BiGG, VMH, KEGG or MetaCyc, so a group may be only a fragment of its pathway.

- NADH + 2 H+ + (2E)-Dodecenoyl-[acp] → NAD + Dodecanoyl-ACP in the cytosol. Dodecanoyl-[acyl-carrier protein]:malonyl-CoA C-acyltransferase(decarboxylating, oxoacyl- and enoyl-reducing) (EC 1.3.1.9, 2.3.1.86), encoded by 152331_._24_._peg_._1636.
- Dodecanoyl-ACP + Malonyl-acyl-carrierprotein- → CO2 + 3-oxotetradecanoyl-acp + ACP in the cytosol. dodecanoyl-[acyl-carrier-protein]:malonyl-[acyl-carrier-protein] C-acyltransferase (decarboxylating) (EC 2.3.1.179, 2.3.1.180, 2.3.1.41), encoded by 152331_._24_._peg_._1626 and 152331_._24_._peg_._1630.
- CoA + H+ + hexadecanoyl-acp ⇌ Palmitoyl-CoA + ACP in the cytosol. [Acyl-carrier-protein] acetyltransferase, encoded by 152331_._24_._peg_._1628.
- H+ + Malonyl-CoA + ACP ⇌ CoA + Malonyl-acyl-carrierprotein- in the cytosol. Malonyl-CoA:[acyl-carrier-protein] S-malonyltransferase (EC 2.3.1.39, 2.3.1.85, 2.3.1.86), encoded by 152331_._24_._peg_._1628.
- Butyryl-ACP + Malonyl-acyl-carrierprotein- → CO2 + 3-Oxohexanoyl-[acp] + ACP in the cytosol. butyryl-[acyl-carrier protein]:malonyl-[acyl-carrier-protein] C-acyltransferase (decarboxylating) (EC 2.3.1.179, 2.3.1.180, 2.3.1.41), encoded by 152331_._24_._peg_._1626 and 152331_._24_._peg_._1630.
- Acetyl-CoA + ACP ⇌ CoA + Acetyl-ACP in the cytosol. acetyl-CoA:[acyl-carrier-protein] S-acetyltransferase (EC 2.3.1.179, 2.3.1.180, 2.3.1.38), encoded by 152331_._24_._peg_._1626 and 152331_._24_._peg_._1630.
- Malonyl-acyl-carrierprotein- + Acetyl-ACP → CO2 + Acetoacetyl-ACP + ACP in the cytosol. Acyl-[acyl-carrier-protein]:malonyl-[acyl-carrier-protein] C-acyltransferase (decarboxylating) (EC 2.3.1.179, 2.3.1.180, 2.3.1.41), encoded by 152331_._24_._peg_._1626 and 152331_._24_._peg_._1630.
- H+ + Hexanoyl-ACP + Malonyl-acyl-carrierprotein- → CO2 + 3-oxooctanoyl-acp + ACP in the cytosol. hexanoyl-[acyl-carrier protein]:malonyl-[acyl-carrier-protein] C-acyltransferase (decarboxylating) (EC 2.3.1.179, 2.3.1.180, 2.3.1.41), encoded by 152331_._24_._peg_._1626 and 152331_._24_._peg_._1630.
- Decanoyl-ACP + Malonyl-acyl-carrierprotein- → CO2 + 3-oxododecanoyl-acp + ACP in the cytosol. Decanoyl-[acyl-carrier protein]:malonyl-[acyl-carrier-protein] C-acyltransferase (decarboxylating) (EC 2.3.1.179, 2.3.1.180, 2.3.1.41), encoded by 152331_._24_._peg_._1626 and 152331_._24_._peg_._1630.
- Myristoyl-ACP + Malonyl-acyl-carrierprotein- → CO2 + 3-oxohexadecanoyl-acp + ACP in the cytosol. Tetradecanoyl-[acyl-carrier protein]:malonyl-[acyl-carrier-protein] C-acyltransferase (decarboxylating) (EC 2.3.1.179, 2.3.1.180, 2.3.1.41), encoded by 152331_._24_._peg_._1626 and 152331_._24_._peg_._1630.
- Octanoyl-ACP + Malonyl-acyl-carrierprotein- → CO2 + 3-oxodecanoyl-acp + ACP in the cytosol. Octanoyl-[acyl-carrier protein]:malonyl-[acyl-carrier-protein] C-acyltransferase (decarboxylating) (EC 2.3.1.179, 2.3.1.180, 2.3.1.41), encoded by 152331_._24_._peg_._1626 and 152331_._24_._peg_._1630.
- NADH + 2 H+ + (2E)-Decenoyl-[acp] → NAD + Decanoyl-ACP in the cytosol. Decanoyl-[acyl-carrier protein]:malonyl-CoA C-acyltransferase(decarboxylating, oxoacyl- and enoyl-reducing) (EC 1.3.1.9, 2.3.1.86), encoded by 152331_._24_._peg_._1636.
- NADH + 2 H+ + But-2-enoyl-[acyl-carrier protein] → NAD + Butyryl-ACP in the cytosol. Butyryl-[acyl-carrier protein]:malonyl-CoA C-acyltransferase(decarboxylating, oxoacyl- and enoyl-reducing) (EC 1.3.1.9, 2.3.1.86), encoded by 152331_._24_._peg_._1636.
- NADH + H+ + (2E)-Octadecenoyl-[acp] ⇌ NAD + Stearoyl-[acyl-carrier protein] in the cytosol. rxn07579 (EC 1.3.1.-, 1.3.1.9), encoded by 152331_._24_._peg_._1636.
- NADH + H+ + (2E)-Octenoyl-[acp] → NAD + Octanoyl-ACP in the cytosol. Octanoyl-[acyl-carrier protein]:malonyl-CoA C-acyltransferase(decarboxylating, oxoacyl- and enoyl-reducing) (EC 1.3.1.9, 2.3.1.86), encoded by 152331_._24_._peg_._1636.
- NADH + H+ + (2E)-Hexadecenoyl-[acp] → NAD + hexadecanoyl-acp in the cytosol. Hexadecanoyl-[acyl-carrier protein]:malonyl-CoA C-acyltransferase(decarboxylating, oxoacyl- and enoyl-reducing) (EC 1.3.1.9, 2.3.1.86), encoded by 152331_._24_._peg_._1636.
- NADH + 2 H+ + (2E)-Tetradecenoyl-[acp] → NAD + Myristoyl-ACP in the cytosol. Tetradecanoyl-[acyl-carrier protein]:malonyl-CoA C-acyltransferase(decarboxylating, oxoacyl- and enoyl-reducing) (EC 1.3.1.9, 2.3.1.86), encoded by 152331_._24_._peg_._1636.
- NADH + H+ + (2E)-Hexenoyl-[acp] → NAD + Hexanoyl-ACP in the cytosol. Hexanoyl-[acyl-carrier protein]:malonyl-CoA C-acyltransferase(decarboxylating, oxoacyl- and enoyl-reducing) (EC 1.3.1.9, 2.3.1.86), encoded by 152331_._24_._peg_._1636.